Transport, Outer Membrane in an organism or community that the file does not name
Subsystem of Model Exported from COBRA Toolbox (Omid-SH/QFCA_metabolic-network), a genome-scale metabolic model of an organism or community that the file does not name. It holds 49 reactions.
The model file names no subsystems; reactions are grouped by the subsystem or pathway that their identifiers have in BiGG, VMH, KEGG or MetaCyc, so a group may be only a fragment of its pathway.

1. 1,4-alpha-D-glucan transport via diffusion (extracellular to periplasm) irreversible, EC 2.4.1.161
   1,4-alpha-D-glucan [extracellular space] => 1,4-alpha-D-glucan [periplasm]

2. Adenosylcobalimin transport via ton system (extermal)
   H+ [periplasm] + Adenosylcobalamin [extracellular space] => H+ [cytosol] + Adenosylcobalamin [periplasm]

3. Aerobactin secretion (to extracellular)
   H+ [periplasm] + Aerobactin minus Fe3 [periplasm] => H+ [cytosol] + Aerobactin minus Fe3 [extracellular space]

4. Aerobactin transport via ton system (extracellular)
   H+ [periplasm] + arbtn-fe3 [extracellular space] => H+ [cytosol] + arbtn-fe3 [periplasm]

5. Cobinamide transport via ton system (extermal)
   H+ [periplasm] + Cobinamide [extracellular space] => H+ [cytosol] + Cobinamide [periplasm]

6. Cob(1)alamin transport via ton system (extermal)
   H+ [periplasm] + Cob(I)alamin [extracellular space] => H+ [cytosol] + Cob(I)alamin [periplasm]

7. Coprogen transport via ton system (extracellular)
   H+ [periplasm] + Coprogen [extracellular space] => H+ [cytosol] + Coprogen [periplasm]

8. Copper transport out via proton antiport
   H+ [extracellular space] + Cu+ [cytosol] => H+ [cytosol] + Cu+ [extracellular space]

9. Ferric-dicitrate transport via ton system (extracellular)
   H+ [periplasm] + Fe(III)dicitrate [extracellular space] => H+ [cytosol] + Fe(III)dicitrate [periplasm]

10. Ferric 2,3-dihydroxybenzoylserine transport via ton system (extracellular)
   H+ [periplasm] + Ferric 2,3-dihydroxybenzoylserine [extracellular space] => H+ [cytosol] + Ferric 2,3-dihydroxybenzoylserine [periplasm]

11. Fe(III)hydroxamine transport via ton system (extracellular)
   H+ [periplasm] + Fe(III)hydroxamate [extracellular space] => H+ [cytosol] + Fe(III)hydroxamate [periplasm]

12. Ferrichrome transport via ton system (extracellular)
   H+ [periplasm] + Ferrichrome [extracellular space] => H+ [cytosol] + Ferrichrome [periplasm]

13. Fe-enterobactin transport via ton system (extracellular)
   H+ [periplasm] + Fe-enterobactin [extracellular space] => H+ [cytosol] + Fe-enterobactin [periplasm]

14. Ferroxamine transport via ton system (extracellular)
   H+ [periplasm] + Generic ferrioxamine-Fe-III [extracellular space] => H+ [cytosol] + Generic ferrioxamine-Fe-III [periplasm]

15. Hexadecenoate transport via facilitated irreversible diffusion (extracellular to periplasm)
   Hexadecenoate (n-C16:1) [extracellular space] => Hexadecenoate (n-C16:1) [periplasm]

16. KDO(2)-lipid IV A transport via vector (periplasm to extracellular)
   KDO(2)-lipid IV(A) [periplasm] => KDO(2)-lipid IV(A) [extracellular space]

17. Maltohexaose transport via diffusion (extracellular to periplasm) irreversible
   Maltohexaose [extracellular space] => Maltohexaose [periplasm]

18. MaltopentaoseMaltotriose transport via diffusion (extracellular to periplasm) irreversible
   Maltopentaose [extracellular space] => Maltopentaose [periplasm]

19. MaltoseMaltotriose transport via diffusion (extracellular to periplasm) irreversible
   Maltose C12H22O11 [extracellular space] => Maltose C12H22O11 [periplasm]

20. Maltotriose transport via diffusion (extracellular to periplasm) irreversible
   Maltotriose C18H32O16 [extracellular space] => Maltotriose C18H32O16 [periplasm]

21. MaltotetraoseMaltotriose transport via diffusion (extracellular to periplasm) irreversible
   Maltotetraose [extracellular space] => Maltotetraose [periplasm]

22. Myo-inositol phosphate transport via diffusion (extracellular to periplasm)
   Myo-Inositol hexakisphosphate [extracellular space] => Myo-Inositol hexakisphosphate [periplasm]

23. Octadecenoate (n-C18:1) transport via facilitated irreversible diffusion (extracellular to periplasm)
   Octadecenoate (n-C18:1) [extracellular space] => Octadecenoate (n-C18:1) [periplasm]

24. Protoheme transport irreversible out via diffusion (periplasm to extracellular)
   Protoheme C34H30FeN4O4 [periplasm] => Protoheme C34H30FeN4O4 [extracellular space]

25. Tetradecenoate transport via facilitated irreversible diffusion (extracellular to periplasm)
   Tetradecenoate (n-C14:1) [extracellular space] => Tetradecenoate (n-C14:1) [periplasm]

26. ACNAMtex_f
   N-Acetylneuraminate [extracellular space] => N-Acetylneuraminate [periplasm]

27. ACNAMtex_f
   N-Acetylneuraminate [periplasm] => N-Acetylneuraminate [extracellular space]

28. ADNtex_f
   Adenosine [extracellular space] => Adenosine [periplasm]

29. ADNtex_f
   Adenosine [periplasm] => Adenosine [extracellular space]

30. DADNtex_f
   dad-2 [extracellular space] => dad-2 [periplasm]

31. DADNtex_f
   dad-2 [periplasm] => dad-2 [extracellular space]

32. DCYTtex_f
   Deoxycytidine [extracellular space] => Deoxycytidine [periplasm]

33. DCYTtex_f
   Deoxycytidine [periplasm] => Deoxycytidine [extracellular space]

34. Fatty acid (dodecanoate) transport via facilitated irreversible diffusion (extracellular to periplasm)
   Dodecanoate (n-C12:0) [extracellular space] => Dodecanoate (n-C12:0) [periplasm]

35. Fatty acid (dodecanoate) transport via facilitated irreversible diffusion (extracellular to periplasm)
   Dodecanoate (n-C12:0) [periplasm] => Dodecanoate (n-C12:0) [extracellular space]

36. DURItex_f
   Deoxyuridine [extracellular space] => Deoxyuridine [periplasm]

37. DURItex_f
   Deoxyuridine [periplasm] => Deoxyuridine [extracellular space]

38. GUAtex_f
   Guanine [extracellular space] => Guanine [periplasm]

39. GUAtex_f
   Guanine [periplasm] => Guanine [extracellular space]

40. Hexadecanoate transport via facilitated irreversible diffusion (extracellular to periplasm)
   Hexadecanoate (n-C16:0) [extracellular space] => Hexadecanoate (n-C16:0) [periplasm]

41. Hexadecanoate transport via facilitated irreversible diffusion (extracellular to periplasm)
   Hexadecanoate (n-C16:0) [periplasm] => Hexadecanoate (n-C16:0) [extracellular space]

42. INStex_f
   Inosine [extracellular space] => Inosine [periplasm]

43. INStex_f
   Inosine [periplasm] => Inosine [extracellular space]

44. Octadecanoate transport via facilitated irreversible diffusion (extracellular to periplasm)
   Octadecanoate (n-C18:0) [extracellular space] => Octadecanoate (n-C18:0) [periplasm]

45. Octadecanoate transport via facilitated irreversible diffusion (extracellular to periplasm)
   Octadecanoate (n-C18:0) [periplasm] => Octadecanoate (n-C18:0) [extracellular space]

46. Tetradecanoate transport via facilitated irreversible diffusion (extracellular to periplasm)
   Tetradecanoate (n-C14:0) [extracellular space] => Tetradecanoate (n-C14:0) [periplasm]

47. Tetradecanoate transport via facilitated irreversible diffusion (extracellular to periplasm)
   Tetradecanoate (n-C14:0) [periplasm] => Tetradecanoate (n-C14:0) [extracellular space]

48. URItex_f
   Uridine [extracellular space] => Uridine [periplasm]

49. URItex_f
   Uridine [periplasm] => Uridine [extracellular space]